Lactobacillus rhamnosus strain Lrh31 (Tjmoutinho/Lactobacillus): Histidine metabolism
Organism: Lacticaseibacillus rhamnosus
15 reactions and 15 genes.
The model file names no subsystems; reactions are grouped by the subsystem or pathway that their identifiers have in BiGG, VMH, KEGG or MetaCyc, so a group may be only a fragment of its pathway.

1. 5-Amino-2-oxopentanoate:2-oxoglutarate aminotransferase (rxn02320_c), EC 2.6.1.9
   2-Oxoglutarate + L-histidinol-phosphate <-> L-Glutamate + imidazole acetol-phosphate  (cytosol)
   Genes: 47715_._140_._peg_._2374 or 47715_._140_._peg_._2385

2. N-Formyl-L-glutamate amidohydrolase (rxn00375_c), EC 3.5.1.68
   H2O + N-Formyl-L-glutamate <-> L-Glutamate + Formate  (cytosol)
   Genes: 47715_._140_._peg_._2929

3. N-Formimino-L-glutamate formiminohydrolase (rxn01639_c), EC 3.5.3.8
   L-Glutamate + Formamide -> H2O + N-Formimino-L-glutamate  (cytosol)
   Genes: 47715_._140_._peg_._42

4. 5-Formiminotetrahydrofolate:L-glutamate N-formiminotransferase (rxn01641_c), EC 2.1.2.5
   L-Glutamate + 5-Formiminotetrahydrofolate <-> Tetrahydrofolate + N-Formimino-L-glutamate  (cytosol)
   Genes: 47715_._140_._peg_._176

5. N-Formyl-L-aspartate amidohydrolase (rxn00376_c), EC 3.5.1.15, 3.5.1.8
   H2O + N-Formyl-L-aspartate <-> L-Aspartate + Formate  (cytosol)
   Genes: 47715_._140_._peg_._321

6. 1-(5-phospho-D-ribosyl)-ATP:diphosphate phospho-alpha-D-ribosyl-transferase (rxn00789_c), EC 2.4.2.17
   ATP + PRPP -> PPi + H+ + Phosphoribosyl-ATP  (cytosol)
   Genes: 47715_._140_._peg_._2384

7. Phosphoribosyl-ATP pyrophosphohydrolase (rxn02834_c), EC 3.6.1.31
   H2O + Phosphoribosyl-ATP -> PPi + 2 H+ + Phosphoribosyl-AMP  (cytosol)
   Genes: (47715_._140_._peg_._2375 or 47715_._140_._peg_._2376) and 47715_._140_._peg_._2376

8. 1-(5-phospho-D-ribosyl)-AMP 1,6-hydrolase (rxn02835_c), EC 3.5.4.19
   H2O + Phosphoribosyl-AMP <-> phosphoribosylformiminoaicar-phosphate  (cytosol)
   Genes: (47715_._140_._peg_._2375 or 47715_._140_._peg_._2376) and 47715_._140_._peg_._2376

9. N-(5'-Phospho-D-ribosylformimino)-5-amino-1- (5''-phospho-D-ribosyl)-4-imidazolecarboxamide ketol-isomerase (rxn03175_c), EC 5.3.1.16
   H+ + phosphoribosylformiminoaicar-phosphate <-> phosphoribulosylformimino-AICAR-phosphate  (cytosol)
   Genes: 47715_._140_._peg_._2378

10. Imidazole-glycerol-3-phosphate synthase (rxn03135_c), EC 2.4.2.-, 4.1.3.-, 4.3.2.10
   L-Glutamine + phosphoribulosylformimino-AICAR-phosphate -> L-Glutamate + 2 H+ + D-erythro-imidazol-glycerol-phosphate + AICAR  (cytosol)
   Genes: 47715_._140_._peg_._2377

11. D-erythro-1-(Imidazol-4-yl)glycerol 3-phosphate hydro-lyase (rxn02473_c), EC 4.2.1.19
   D-erythro-imidazol-glycerol-phosphate -> H2O + imidazole acetol-phosphate  (cytosol)
   Genes: 47715_._140_._peg_._2380

12. L-Histidinol-phosphate phosphohydrolase (rxn02160_c), EC 3.1.3.15
   H2O + L-histidinol-phosphate -> Phosphate + L-Histidinol  (cytosol)
   Genes: 47715_._140_._peg_._1222

13. L-Histidinol:NAD+ oxidoreductase (rxn02159_c), EC 1.1.1.23
   NAD + L-Histidinol <-> NADH + H+ + L-Histidinal  (cytosol)
   Genes: 47715_._140_._peg_._2382 or 47715_._140_._peg_._2382

14. L-Histidinal:NAD+ oxidoreductase (rxn00863_c), EC 1.1.1.23
   H2O + NAD + L-Histidinal -> NADH + 2 H+ + L-Histidine  (cytosol)
   Genes: 47715_._140_._peg_._2382 or 47715_._140_._peg_._2382

15. beta-Alanyl-N(pai)-methyl-L-histidine hydrolase (rxn02353_c), EC 3.4.13.20, 3.4.13.5
   H2O + Anserine <-> beta-Alanine + 1-Methylhistidine  (cytosol)
   Genes: 47715_._140_._peg_._2320